One subsystem of EromaleaeSJ2008 (maureencarey/paradigm), a genome-scale metabolic model of an organism or community that the file does not name: 5 reactions and 2 genes.
The model file names no subsystems; reactions are grouped by the subsystem or pathway that their identifiers have in BiGG, VMH, KEGG or MetaCyc, so a group may be only a fragment of its pathway.

- 10-Formyltetrahydrofolate + ATP + L-Glutamate -> 10-Formyltetrahydrofolyl L-glutamate + ADP + Phosphate in the cytoplasm. 10-Formyltetrahydrofolate:L-glutamate ligase (ADP-forming) (EC 6.3.2.17), encoded by EROM_061610-t26_1-p1.
- Folate + H+ + Nicotinamide adenine dinucleotide - reduced -> 7,8-Dihydrofolate + Nicotinamide adenine dinucleotide in the cytoplasm. Dihydrofolate:NAD+ oxidoreductase (EC 1.5.1.3), encoded by EROM_011270-t26_1-p1.
- Folate + 2 H+ + 2 Nicotinamide adenine dinucleotide - reduced -> 2 Nicotinamide adenine dinucleotide + 5,6,7,8-Tetrahydrofolate in the cytoplasm. 5,6,7,8-Tetrahydrofolate:NAD+ oxidoreductase (EC 1.5.1.3), encoded by EROM_011270-t26_1-p1.
- ATP + L-Glutamate + 5,6,7,8-Tetrahydrofolate -> ADP + Phosphate + Tetrahydrofolyl Glu 2 C24H27N8O9 in the cytoplasm. Tetrahydrofolate:L-glutamate gamma-ligase (ADP-forming) (EC 6.3.2.17), encoded by EROM_061610-t26_1-p1.
- Folate + 2 H+ + 2 Nicotinamide adenine dinucleotide phosphate - reduced -> 2 Nicotinamide adenine dinucleotide phosphate + 5,6,7,8-Tetrahydrofolate in the cytoplasm. 5,6,7,8-Tetrahydrofolate:NADP+ oxidoreductase (EC 1.5.1.3), encoded by EROM_011270-t26_1-p1.

Subsystem: Folate biosynthesis